Streptococcus pneumoniae D39 Genome-Scale Metabolic Model (khoa-yelo/StrPne): Methionine Metabolism
Organism: Streptococcus pneumoniae D39
10 reactions and 7 genes.
The model file names no subsystems; reactions are grouped by the subsystem or pathway that their identifiers have in BiGG, VMH, KEGG or MetaCyc, so a group may be only a fragment of its pathway.

- L-Homoserine + Succinyl-CoA → Coenzyme A + O-Succinyl-L-homoserine in the cytosol. homoserine O-succinyltransferase (EC 2.3.1.46), encoded by SPD_1406.
- O-Succinyl-L-homoserine + Hydrogen sulfide ⇌ L-Homocysteine + Succinate in the cytosol. cystathionine gamma-synthase (EC 2.5.1.48), encoded by SPD_1353.
- 5 Methyltetrahydropteroyltri L glutamate + L-Homocysteine → L-Methionine + Tetrahydropteroyltri L glutamate in the cytosol. 5-methyltetrahydropteroyltriglutamate--homocysteine methyltransferase (EC 2.1.1.14), encoded by SPD_0510.
- ATP + H2O + L-Methionine → S-Adenosyl-L-methionine + Phosphate + Diphosphate in the cytosol. S-adenosylmethionine synthetase (EC 2.5.1.6), encoded by SPD_0664.
- S-Adenosyl-L-methionine + L-Homocysteine → S-Adenosyl-L-homocysteine + H+ + L-Methionine in the cytosol. homocysteine S-methyltransferase (EC 2.1.1.10), no gene assigned.
- S-Adenosyl-L-homocysteine + H2O → Adenine + S-Ribosyl-L-homocysteine in the cytosol. adenosylhomocysteine nucleosidase (EC 3.2.2.9), encoded by SPD_0877.
- S-Ribosyl-L-homocysteine → 4,5-dihydroxy-2,3-pentanedione + L-Homocysteine in the cytosol. S-ribosylhomocysteine lyase (EC 4.4.1.21), encoded by SPD_0309.
- L-Homocysteine + 5-Methyltetrahydrofolate → H+ + 5,6,7,8-Tetrahydrofolate + L-Methionine in the cytosol. methionine synthase (EC 2.1.1.13), no gene assigned.
- L-Cysteine + O-Succinyl-L-homoserine → L-Cystathionine + H+ + Succinate in the cytosol. O-succinylhomoserine lyase (L-cysteine) (EC 2.5.1.48), encoded by SPD_1353.
- L-Cystathionine + H2O → L-Homocysteine + Ammonium + Pyruvate in the cytosol. cystathionine b-lyase (EC 4.4.1.13), encoded by SPD_1352.